Carnitine shuttle (mitochondrial) in Homo sapiens (part 2 of 2)
Subsystem of ecModel (SysBioChalmers/EnzymeConstrained_humanModels), a genome-scale metabolic model of Homo sapiens. It holds 427 reactions and 7 genes.

203. (No1)
   7.215e-06 prot_P43155 [extracellular] + pmet_HMR_2729 [mitochondria] => (7Z,10Z,13Z,16Z,19Z)-docosapentaenoylcarnitine [mitochondria] + CoA [mitochondria]
   Genes: CRAT

204. (reversible) (arm)
   (7Z,10Z,13Z,16Z,19Z)-docosapentaenoylcarnitine + CoA => pmet_HMR_2729_REV  (mitochondria)
   Genes: CRAT or CPT2

205. (reversible) (No1)
   7.215e-06 prot_P43155 [extracellular] + pmet_HMR_2729_REV [mitochondria] => (7Z,10Z,13Z,16Z,19Z)-docosapentaenoyl-CoA [mitochondria] + L-carnitine [mitochondria]
   Genes: CRAT

206. (arm)
   (4Z,7Z,10Z,13Z,16Z,19Z)-docosahexaenoyl-CoA + L-carnitine => pmet_HMR_2732  (mitochondria)
   Genes: CRAT or CPT2

207. (No1)
   7.215e-06 prot_P43155 [extracellular] + pmet_HMR_2732 [mitochondria] => CoA [mitochondria] + docosahexaenoylcarnitine [mitochondria]
   Genes: CRAT

208. (reversible) (arm)
   CoA + docosahexaenoylcarnitine => pmet_HMR_2732_REV  (mitochondria)
   Genes: CRAT or CPT2

209. (reversible) (No1)
   7.215e-06 prot_P43155 [extracellular] + pmet_HMR_2732_REV [mitochondria] => (4Z,7Z,10Z,13Z,16Z,19Z)-docosahexaenoyl-CoA [mitochondria] + L-carnitine [mitochondria]
   Genes: CRAT

210. (arm)
   (11Z,14Z,17Z)-eicosatrienoyl-CoA + L-carnitine => pmet_HMR_2735  (mitochondria)
   Genes: CRAT or CPT2

211. (No1)
   7.215e-06 prot_P43155 [extracellular] + pmet_HMR_2735 [mitochondria] => (11Z,14Z,17Z)-eicosatrienoylcarnitine [mitochondria] + CoA [mitochondria]
   Genes: CRAT

212. (reversible) (arm)
   (11Z,14Z,17Z)-eicosatrienoylcarnitine + CoA => pmet_HMR_2735_REV  (mitochondria)
   Genes: CRAT or CPT2

213. (reversible) (No1)
   7.215e-06 prot_P43155 [extracellular] + pmet_HMR_2735_REV [mitochondria] => (11Z,14Z,17Z)-eicosatrienoyl-CoA [mitochondria] + L-carnitine [mitochondria]
   Genes: CRAT

214. (arm)
   13,16,19-docosatrienoyl-CoA + L-carnitine => pmet_HMR_2738  (mitochondria)
   Genes: CRAT or CPT2

215. (No1)
   7.215e-06 prot_P43155 [extracellular] + pmet_HMR_2738 [mitochondria] => 13,16,19-docosatrienoylcarnitine [mitochondria] + CoA [mitochondria]
   Genes: CRAT

216. (reversible) (arm)
   13,16,19-docosatrienoylcarnitine + CoA => pmet_HMR_2738_REV  (mitochondria)
   Genes: CRAT or CPT2

217. (reversible) (No1)
   7.215e-06 prot_P43155 [extracellular] + pmet_HMR_2738_REV [mitochondria] => 13,16,19-docosatrienoyl-CoA [mitochondria] + L-carnitine [mitochondria]
   Genes: CRAT

218. (arm)
   10,13,16,19-docosatetraenoyl-CoA + L-carnitine => pmet_HMR_2741  (mitochondria)
   Genes: CRAT or CPT2

219. (No1)
   7.215e-06 prot_P43155 [extracellular] + pmet_HMR_2741 [mitochondria] => 10,13,16,19-docosatetraenoylcarnitine [mitochondria] + CoA [mitochondria]
   Genes: CRAT

220. (reversible) (arm)
   10,13,16,19-docosatetraenoylcarnitine + CoA => pmet_HMR_2741_REV  (mitochondria)
   Genes: CRAT or CPT2

221. (reversible) (No1)
   7.215e-06 prot_P43155 [extracellular] + pmet_HMR_2741_REV [mitochondria] => 10,13,16,19-docosatetraenoyl-CoA [mitochondria] + L-carnitine [mitochondria]
   Genes: CRAT

222. (arm)
   (7Z,10Z,13Z,16Z)-docosatetraenoyl-CoA + L-carnitine => pmet_HMR_2761  (mitochondria)
   Genes: CRAT or CPT2

223. (No1)
   7.215e-06 prot_P43155 [extracellular] + pmet_HMR_2761 [mitochondria] => CoA [mitochondria] + ocosatetraenoylcarnitine [mitochondria]
   Genes: CRAT

224. (reversible) (arm)
   CoA + ocosatetraenoylcarnitine => pmet_HMR_2761_REV  (mitochondria)
   Genes: CRAT or CPT2

225. (reversible) (No1)
   7.215e-06 prot_P43155 [extracellular] + pmet_HMR_2761_REV [mitochondria] => (7Z,10Z,13Z,16Z)-docosatetraenoyl-CoA [mitochondria] + L-carnitine [mitochondria]
   Genes: CRAT

226. (arm)
   (4Z,7Z,10Z,13Z,16Z)-docosapentaenoyl-CoA + L-carnitine => pmet_HMR_2766  (mitochondria)
   Genes: CRAT or CPT2

227. (No1)
   7.215e-06 prot_P43155 [extracellular] + pmet_HMR_2766 [mitochondria] => (4Z,7Z,10Z,13Z,16Z)-docosapentaenoylcarnitine [mitochondria] + CoA [mitochondria]
   Genes: CRAT

228. (reversible) (arm)
   (4Z,7Z,10Z,13Z,16Z)-docosapentaenoylcarnitine + CoA => pmet_HMR_2766_REV  (mitochondria)
   Genes: CRAT or CPT2

229. (reversible) (No1)
   7.215e-06 prot_P43155 [extracellular] + pmet_HMR_2766_REV [mitochondria] => (4Z,7Z,10Z,13Z,16Z)-docosapentaenoyl-CoA [mitochondria] + L-carnitine [mitochondria]
   Genes: CRAT

230. (arm)
   (11Z,14Z)-eicosadienoyl-CoA + L-carnitine => pmet_HMR_2770  (mitochondria)
   Genes: CRAT or CPT2

231. (No1)
   7.215e-06 prot_P43155 [extracellular] + pmet_HMR_2770 [mitochondria] => CoA [mitochondria] + eicosadienoylcarnitine [mitochondria]
   Genes: CRAT

232. (reversible) (arm)
   CoA + eicosadienoylcarnitine => pmet_HMR_2770_REV  (mitochondria)
   Genes: CRAT or CPT2

233. (reversible) (No1)
   7.215e-06 prot_P43155 [extracellular] + pmet_HMR_2770_REV [mitochondria] => (11Z,14Z)-eicosadienoyl-CoA [mitochondria] + L-carnitine [mitochondria]
   Genes: CRAT

234. (arm)
   (13Z,16Z)-docosadienoyl-CoA + L-carnitine => pmet_HMR_2773  (mitochondria)
   Genes: CRAT or CPT2

235. (No1)
   7.215e-06 prot_P43155 [extracellular] + pmet_HMR_2773 [mitochondria] => (13Z,16Z)-docosadienoylcarnitine [mitochondria] + CoA [mitochondria] + H+ [mitochondria]
   Genes: CRAT

236. (reversible) (arm)
   (13Z,16Z)-docosadienoylcarnitine + CoA + H+ => pmet_HMR_2773_REV  (mitochondria)
   Genes: CRAT or CPT2

237. (reversible) (No1)
   7.215e-06 prot_P43155 [extracellular] + pmet_HMR_2773_REV [mitochondria] => (13Z,16Z)-docosadienoyl-CoA [mitochondria] + L-carnitine [mitochondria]
   Genes: CRAT

238. (arm)
   10,13,16-docosatrienoyl-CoA + L-carnitine => pmet_HMR_2776  (mitochondria)
   Genes: CRAT or CPT2

239. (No1)
   7.215e-06 prot_P43155 [extracellular] + pmet_HMR_2776 [mitochondria] => 10,13,16-docosatrienoylcarnitine [mitochondria] + CoA [mitochondria]
   Genes: CRAT

240. (reversible) (arm)
   10,13,16-docosatrienoylcarnitine + CoA => pmet_HMR_2776_REV  (mitochondria)
   Genes: CRAT or CPT2

241. (reversible) (No1)
   7.215e-06 prot_P43155 [extracellular] + pmet_HMR_2776_REV [mitochondria] => 10,13,16-docosatrienoyl-CoA [mitochondria] + L-carnitine [mitochondria]
   Genes: CRAT

242. (reversible) (arm)
   butyryl-CoA + L-carnitine => pmet_HMR_0161_REV  (mitochondria)
   Genes: CRAT or CPT2

243. (reversible) (No1)
   7.215e-06 prot_P43155 [extracellular] + pmet_HMR_0161_REV [mitochondria] => CoA [mitochondria] + O-butanoylcarnitine [mitochondria]
   Genes: CRAT

244. (arm)
   CoA + O-butanoylcarnitine => pmet_HMR_0161  (mitochondria)
   Genes: CRAT or CPT2

245. (No1)
   pmet_HMR_0161 [mitochondria] + 7.215e-06 prot_P43155 [extracellular] => butyryl-CoA [mitochondria] + L-carnitine [mitochondria]
   Genes: CRAT

246. (reversible) (No1)
   L-carnitine [mitochondria] + octanoyl-CoA [mitochondria] + 0.00075689 prot_Q9UKG9 [extracellular] => CoA [mitochondria] + L-octanoylcarnitine [mitochondria]
   Genes: CROT

247. (reversible)
   L-carnitine [cytosol] + L-octanoylcarnitine [mitochondria] => L-carnitine [mitochondria] + L-octanoylcarnitine [cytosol]
   Genes: SLC25A20

248. (reversible) (arm)
   acetyl-CoA + L-carnitine => pmet_HMR_2593_REV  (mitochondria)
   Genes: CRAT or CPT2

249. (reversible) (No1)
   7.215e-06 prot_P43155 [extracellular] + pmet_HMR_2593_REV [mitochondria] => CoA [mitochondria] + O-acetylcarnitine [mitochondria]
   Genes: CRAT

250. (arm)
   CoA + O-acetylcarnitine => pmet_HMR_2593  (mitochondria)
   Genes: CRAT or CPT2

251. (No1)
   7.215e-06 prot_P43155 [extracellular] + pmet_HMR_2593 [mitochondria] => acetyl-CoA [mitochondria] + L-carnitine [mitochondria]
   Genes: CRAT

252. (reversible) (arm)
   L-carnitine + propanoyl-CoA => pmet_HMR_2598_REV  (mitochondria)
   Genes: CRAT or CPT2

253. (reversible) (No1)
   7.215e-06 prot_P43155 [extracellular] + pmet_HMR_2598_REV [mitochondria] => CoA [mitochondria] + O-propanoylcarnitine [mitochondria]
   Genes: CRAT

254. (arm)
   CoA + O-propanoylcarnitine => pmet_HMR_2598  (mitochondria)
   Genes: CRAT or CPT2

255. (No1)
   7.215e-06 prot_P43155 [extracellular] + pmet_HMR_2598 [mitochondria] => L-carnitine [mitochondria] + propanoyl-CoA [mitochondria]
   Genes: CRAT

256. (reversible) (arm)
   L-carnitine + malonyl-CoA => pmet_HMR_2601_REV  (mitochondria)
   Genes: CRAT or CPT2

257. (reversible) (No1)
   7.215e-06 prot_P43155 [extracellular] + pmet_HMR_2601_REV [mitochondria] => CoA [mitochondria] + malonyl-carnitin [mitochondria]
   Genes: CRAT

258. (arm)
   CoA + malonyl-carnitin => pmet_HMR_2601  (mitochondria)
   Genes: CRAT or CPT2

259. (No1)
   7.215e-06 prot_P43155 [extracellular] + pmet_HMR_2601 [mitochondria] => L-carnitine [mitochondria] + malonyl-CoA [mitochondria]
   Genes: CRAT

260. (reversible) (arm)
   L-carnitine + tridecanoyl-CoA => pmet_HMR_2607_REV  (mitochondria)
   Genes: CRAT or CPT2

261. (reversible) (No1)
   7.215e-06 prot_P43155 [extracellular] + pmet_HMR_2607_REV [mitochondria] => CoA [mitochondria] + tridecanoylcarnitine [mitochondria]
   Genes: CRAT

262. (arm)
   CoA + tridecanoylcarnitine => pmet_HMR_2607  (mitochondria)
   Genes: CRAT or CPT2

263. (No1)
   7.215e-06 prot_P43155 [extracellular] + pmet_HMR_2607 [mitochondria] => L-carnitine [mitochondria] + tridecanoyl-CoA [mitochondria]
   Genes: CRAT

264. (reversible) (arm)
   L-carnitine + myristoyl-CoA => pmet_HMR_2610_REV  (mitochondria)
   Genes: CRAT or CPT2

265. (reversible) (No1)
   7.215e-06 prot_P43155 [extracellular] + pmet_HMR_2610_REV [mitochondria] => CoA [mitochondria] + tetradecanoylcarnitine [mitochondria]
   Genes: CRAT

266. (arm)
   CoA + tetradecanoylcarnitine => pmet_HMR_2610  (mitochondria)
   Genes: CRAT or CPT2

267. (No1)
   7.215e-06 prot_P43155 [extracellular] + pmet_HMR_2610 [mitochondria] => L-carnitine [mitochondria] + myristoyl-CoA [mitochondria]
   Genes: CRAT

268. (reversible) (arm)
   L-carnitine + pentadecanoyl-CoA => pmet_HMR_2625_REV  (mitochondria)
   Genes: CRAT or CPT2

269. (reversible) (No1)
   7.215e-06 prot_P43155 [extracellular] + pmet_HMR_2625_REV [mitochondria] => CoA [mitochondria] + pentadecanoylcarnitine [mitochondria]
   Genes: CRAT

270. (arm)
   CoA + pentadecanoylcarnitine => pmet_HMR_2625  (mitochondria)
   Genes: CRAT or CPT2

271. (No1)
   7.215e-06 prot_P43155 [extracellular] + pmet_HMR_2625 [mitochondria] => L-carnitine [mitochondria] + pentadecanoyl-CoA [mitochondria]
   Genes: CRAT

272. (reversible) (arm)
   L-carnitine + palmitoyl-CoA => pmet_HMR_2630_REV  (mitochondria)
   Genes: CRAT or CPT2

273. (reversible) (No1)
   7.215e-06 prot_P43155 [extracellular] + pmet_HMR_2630_REV [mitochondria] => CoA [mitochondria] + L-palmitoylcarnitine [mitochondria]
   Genes: CRAT

274. (arm)
   CoA + L-palmitoylcarnitine => pmet_HMR_2630  (mitochondria)
   Genes: CRAT or CPT2

275. (No1)
   7.215e-06 prot_P43155 [extracellular] + pmet_HMR_2630 [mitochondria] => L-carnitine [mitochondria] + palmitoyl-CoA [mitochondria]
   Genes: CRAT

276. (reversible) (arm)
   L-carnitine + palmitoleoyl-CoA => pmet_HMR_2640_REV  (mitochondria)
   Genes: CRAT or CPT2

277. (reversible) (No1)
   7.215e-06 prot_P43155 [extracellular] + pmet_HMR_2640_REV [mitochondria] => CoA [mitochondria] + palmitoleoyl-carnitine [mitochondria]
   Genes: CRAT

278. (arm)
   CoA + palmitoleoyl-carnitine => pmet_HMR_2640  (mitochondria)
   Genes: CRAT or CPT2

279. (No1)
   7.215e-06 prot_P43155 [extracellular] + pmet_HMR_2640 [mitochondria] => L-carnitine [mitochondria] + palmitoleoyl-CoA [mitochondria]
   Genes: CRAT

280. (reversible) (arm)
   L-carnitine + stearoyl-CoA => pmet_HMR_2656_REV  (mitochondria)
   Genes: CRAT or CPT2

281. (reversible) (No1)
   7.215e-06 prot_P43155 [extracellular] + pmet_HMR_2656_REV [mitochondria] => CoA [mitochondria] + stearoylcarnitine [mitochondria]
   Genes: CRAT

282. (arm)
   CoA + stearoylcarnitine => pmet_HMR_2656  (mitochondria)
   Genes: CRAT or CPT2

283. (No1)
   7.215e-06 prot_P43155 [extracellular] + pmet_HMR_2656 [mitochondria] => L-carnitine [mitochondria] + stearoyl-CoA [mitochondria]
   Genes: CRAT

284. (reversible) (arm)
   cis-vaccenoyl-CoA + L-carnitine => pmet_HMR_2662_REV  (mitochondria)
   Genes: CRAT or CPT2

285. (reversible) (No1)
   7.215e-06 prot_P43155 [extracellular] + pmet_HMR_2662_REV [mitochondria] => CoA [mitochondria] + octadecenoylcarnitine(7) [mitochondria]
   Genes: CRAT

286. (arm)
   CoA + octadecenoylcarnitine(7) => pmet_HMR_2662  (mitochondria)
   Genes: CRAT or CPT2

287. (No1)
   7.215e-06 prot_P43155 [extracellular] + pmet_HMR_2662 [mitochondria] => cis-vaccenoyl-CoA [mitochondria] + L-carnitine [mitochondria]
   Genes: CRAT

288. (reversible) (arm)
   L-carnitine + oleoyl-CoA => pmet_HMR_2665_REV  (mitochondria)
   Genes: CRAT or CPT2

289. (reversible) (No1)
   7.215e-06 prot_P43155 [extracellular] + pmet_HMR_2665_REV [mitochondria] => CoA [mitochondria] + L-oleoylcarnitine [mitochondria]
   Genes: CRAT

290. (arm)
   CoA + L-oleoylcarnitine => pmet_HMR_2665  (mitochondria)
   Genes: CRAT or CPT2

291. (No1)
   7.215e-06 prot_P43155 [extracellular] + pmet_HMR_2665 [mitochondria] => L-carnitine [mitochondria] + oleoyl-CoA [mitochondria]
   Genes: CRAT

292. (reversible) (arm)
   L-carnitine + nonadecanoyl-CoA => pmet_HMR_2677_REV  (mitochondria)
   Genes: CRAT or CPT2

293. (reversible) (No1)
   7.215e-06 prot_P43155 [extracellular] + pmet_HMR_2677_REV [mitochondria] => CoA [mitochondria] + nonadecanoylcarnitine [mitochondria]
   Genes: CRAT

294. (arm)
   CoA + nonadecanoylcarnitine => pmet_HMR_2677  (mitochondria)
   Genes: CRAT or CPT2

295. (No1)
   7.215e-06 prot_P43155 [extracellular] + pmet_HMR_2677 [mitochondria] => L-carnitine [mitochondria] + nonadecanoyl-CoA [mitochondria]
   Genes: CRAT

296. (reversible) (arm)
   eicosanoyl-CoA + L-carnitine => pmet_HMR_2680_REV  (mitochondria)
   Genes: CRAT or CPT2

297. (reversible) (No1)
   7.215e-06 prot_P43155 [extracellular] + pmet_HMR_2680_REV [mitochondria] => CoA [mitochondria] + eicosanoylcarnitine [mitochondria]
   Genes: CRAT

298. (arm)
   CoA + eicosanoylcarnitine => pmet_HMR_2680  (mitochondria)
   Genes: CRAT or CPT2

299. (No1)
   7.215e-06 prot_P43155 [extracellular] + pmet_HMR_2680 [mitochondria] => eicosanoyl-CoA [mitochondria] + L-carnitine [mitochondria]
   Genes: CRAT

300. (reversible) (arm)
   heneicosanoyl-CoA + L-carnitine => pmet_HMR_2701_REV  (mitochondria)
   Genes: CRAT or CPT2

301. (reversible) (No1)
   7.215e-06 prot_P43155 [extracellular] + pmet_HMR_2701_REV [mitochondria] => CoA [mitochondria] + heneicosanoylcarnitine [mitochondria]
   Genes: CRAT

302. (arm)
   CoA + heneicosanoylcarnitine => pmet_HMR_2701  (mitochondria)
   Genes: CRAT or CPT2

303. (No1)
   7.215e-06 prot_P43155 [extracellular] + pmet_HMR_2701 [mitochondria] => heneicosanoyl-CoA [mitochondria] + L-carnitine [mitochondria]
   Genes: CRAT

304. (reversible) (arm)
   docosanoyl-CoA + L-carnitine => pmet_HMR_2704_REV  (mitochondria)
   Genes: CRAT or CPT2

305. (reversible) (No1)
   7.215e-06 prot_P43155 [extracellular] + pmet_HMR_2704_REV [mitochondria] => CoA [mitochondria] + docosanoylcarnitine [mitochondria]
   Genes: CRAT

306. (arm)
   CoA + docosanoylcarnitine => pmet_HMR_2704  (mitochondria)
   Genes: CRAT or CPT2

307. (No1)
   7.215e-06 prot_P43155 [extracellular] + pmet_HMR_2704 [mitochondria] => docosanoyl-CoA [mitochondria] + L-carnitine [mitochondria]
   Genes: CRAT

308. (reversible) (arm)
   L-carnitine + linolenoyl-CoA => pmet_HMR_2713_REV  (mitochondria)
   Genes: CRAT or CPT2

309. (reversible) (No1)
   7.215e-06 prot_P43155 [extracellular] + pmet_HMR_2713_REV [mitochondria] => CoA [mitochondria] + octadecatrienoylcarnitine [mitochondria]
   Genes: CRAT

310. (arm)
   CoA + octadecatrienoylcarnitine => pmet_HMR_2713  (mitochondria)
   Genes: CRAT or CPT2

311. (No1)
   7.215e-06 prot_P43155 [extracellular] + pmet_HMR_2713 [mitochondria] => L-carnitine [mitochondria] + linolenoyl-CoA [mitochondria]
   Genes: CRAT

312. (reversible) (arm)
   gamma-linolenoyl-CoA + L-carnitine => pmet_HMR_2750_REV  (mitochondria)
   Genes: CRAT or CPT2

313. (reversible) (No1)
   7.215e-06 prot_P43155 [extracellular] + pmet_HMR_2750_REV [mitochondria] => CoA [mitochondria] + gamma-linolenoylcarnitine [mitochondria]
   Genes: CRAT

314. (arm)
   CoA + gamma-linolenoylcarnitine => pmet_HMR_2750  (mitochondria)
   Genes: CRAT or CPT2

315. (No1)
   7.215e-06 prot_P43155 [extracellular] + pmet_HMR_2750 [mitochondria] => gamma-linolenoyl-CoA [mitochondria] + L-carnitine [mitochondria]
   Genes: CRAT

316. (reversible) (arm)
   dihomo-gamma-linolenoyl-CoA + L-carnitine => pmet_HMR_2754_REV  (mitochondria)
   Genes: CRAT or CPT2

317. (reversible) (No1)
   7.215e-06 prot_P43155 [extracellular] + pmet_HMR_2754_REV [mitochondria] => CoA [mitochondria] + eicosatrienoylcarnitine [mitochondria]
   Genes: CRAT

318. (arm)
   CoA + eicosatrienoylcarnitine => pmet_HMR_2754  (mitochondria)
   Genes: CRAT or CPT2

319. (No1)
   7.215e-06 prot_P43155 [extracellular] + pmet_HMR_2754 [mitochondria] => dihomo-gamma-linolenoyl-CoA [mitochondria] + L-carnitine [mitochondria]
   Genes: CRAT

320. (reversible) (arm)
   arachidonyl-CoA + L-carnitine => pmet_HMR_2758_REV  (mitochondria)
   Genes: CRAT or CPT2

321. (reversible) (No1)
   7.215e-06 prot_P43155 [extracellular] + pmet_HMR_2758_REV [mitochondria] => arachidonyl-carnitine [mitochondria] + CoA [mitochondria]
   Genes: CRAT

322. (arm)
   arachidonyl-carnitine + CoA => pmet_HMR_2758  (mitochondria)
   Genes: CRAT or CPT2

323. (No1)
   7.215e-06 prot_P43155 [extracellular] + pmet_HMR_2758 [mitochondria] => arachidonyl-CoA [mitochondria] + L-carnitine [mitochondria]
   Genes: CRAT

324. (No2)
   0.0057438 prot_P23786 [extracellular] + pmet_HMR_2758 [mitochondria] => arachidonyl-CoA [mitochondria] + L-carnitine [mitochondria]
   Genes: CPT2

325. (reversible) (No2)
   0.0057438 prot_P23786 [extracellular] + pmet_HMR_2758_REV [mitochondria] => arachidonyl-carnitine [mitochondria] + CoA [mitochondria]
   Genes: CPT2

326. (No2)
   0.0057438 prot_P23786 [extracellular] + pmet_HMR_2754 [mitochondria] => dihomo-gamma-linolenoyl-CoA [mitochondria] + L-carnitine [mitochondria]
   Genes: CPT2

327. (reversible) (No2)
   0.0057438 prot_P23786 [extracellular] + pmet_HMR_2754_REV [mitochondria] => CoA [mitochondria] + eicosatrienoylcarnitine [mitochondria]
   Genes: CPT2

328. (No2)
   0.0057438 prot_P23786 [extracellular] + pmet_HMR_2750 [mitochondria] => gamma-linolenoyl-CoA [mitochondria] + L-carnitine [mitochondria]
   Genes: CPT2

329. (reversible) (No2)
   0.0057438 prot_P23786 [extracellular] + pmet_HMR_2750_REV [mitochondria] => CoA [mitochondria] + gamma-linolenoylcarnitine [mitochondria]
   Genes: CPT2

330. (No2)
   0.0057438 prot_P23786 [extracellular] + pmet_HMR_2713 [mitochondria] => L-carnitine [mitochondria] + linolenoyl-CoA [mitochondria]
   Genes: CPT2

331. (reversible) (No2)
   0.0057438 prot_P23786 [extracellular] + pmet_HMR_2713_REV [mitochondria] => CoA [mitochondria] + octadecatrienoylcarnitine [mitochondria]
   Genes: CPT2

332. (No2)
   0.0057438 prot_P23786 [extracellular] + pmet_HMR_2704 [mitochondria] => docosanoyl-CoA [mitochondria] + L-carnitine [mitochondria]
   Genes: CPT2

333. (reversible) (No2)
   0.0057438 prot_P23786 [extracellular] + pmet_HMR_2704_REV [mitochondria] => CoA [mitochondria] + docosanoylcarnitine [mitochondria]
   Genes: CPT2

334. (No2)
   0.0057438 prot_P23786 [extracellular] + pmet_HMR_2701 [mitochondria] => heneicosanoyl-CoA [mitochondria] + L-carnitine [mitochondria]
   Genes: CPT2

335. (reversible) (No2)
   0.0057438 prot_P23786 [extracellular] + pmet_HMR_2701_REV [mitochondria] => CoA [mitochondria] + heneicosanoylcarnitine [mitochondria]
   Genes: CPT2

336. (No2)
   0.0057438 prot_P23786 [extracellular] + pmet_HMR_2680 [mitochondria] => eicosanoyl-CoA [mitochondria] + L-carnitine [mitochondria]
   Genes: CPT2

337. (reversible) (No2)
   0.0057438 prot_P23786 [extracellular] + pmet_HMR_2680_REV [mitochondria] => CoA [mitochondria] + eicosanoylcarnitine [mitochondria]
   Genes: CPT2

338. (No2)
   0.0057438 prot_P23786 [extracellular] + pmet_HMR_2677 [mitochondria] => L-carnitine [mitochondria] + nonadecanoyl-CoA [mitochondria]
   Genes: CPT2

339. (reversible) (No2)
   0.0057438 prot_P23786 [extracellular] + pmet_HMR_2677_REV [mitochondria] => CoA [mitochondria] + nonadecanoylcarnitine [mitochondria]
   Genes: CPT2

340. (No2)
   0.0057438 prot_P23786 [extracellular] + pmet_HMR_2665 [mitochondria] => L-carnitine [mitochondria] + oleoyl-CoA [mitochondria]
   Genes: CPT2

341. (reversible) (No2)
   0.0057438 prot_P23786 [extracellular] + pmet_HMR_2665_REV [mitochondria] => CoA [mitochondria] + L-oleoylcarnitine [mitochondria]
   Genes: CPT2

342. (No2)
   0.0057438 prot_P23786 [extracellular] + pmet_HMR_2662 [mitochondria] => cis-vaccenoyl-CoA [mitochondria] + L-carnitine [mitochondria]
   Genes: CPT2

343. (reversible) (No2)
   0.0057438 prot_P23786 [extracellular] + pmet_HMR_2662_REV [mitochondria] => CoA [mitochondria] + octadecenoylcarnitine(7) [mitochondria]
   Genes: CPT2

344. (No2)
   0.0057438 prot_P23786 [extracellular] + pmet_HMR_2656 [mitochondria] => L-carnitine [mitochondria] + stearoyl-CoA [mitochondria]
   Genes: CPT2

345. (reversible) (No2)
   0.0057438 prot_P23786 [extracellular] + pmet_HMR_2656_REV [mitochondria] => CoA [mitochondria] + stearoylcarnitine [mitochondria]
   Genes: CPT2

346. (No2)
   0.0057438 prot_P23786 [extracellular] + pmet_HMR_2640 [mitochondria] => L-carnitine [mitochondria] + palmitoleoyl-CoA [mitochondria]
   Genes: CPT2

347. (reversible) (No2)
   0.0057438 prot_P23786 [extracellular] + pmet_HMR_2640_REV [mitochondria] => CoA [mitochondria] + palmitoleoyl-carnitine [mitochondria]
   Genes: CPT2

348. (No2)
   0.0057438 prot_P23786 [extracellular] + pmet_HMR_2630 [mitochondria] => L-carnitine [mitochondria] + palmitoyl-CoA [mitochondria]
   Genes: CPT2

349. (reversible) (No2)
   0.0057438 prot_P23786 [extracellular] + pmet_HMR_2630_REV [mitochondria] => CoA [mitochondria] + L-palmitoylcarnitine [mitochondria]
   Genes: CPT2

350. (No2)
   0.0057438 prot_P23786 [extracellular] + pmet_HMR_2625 [mitochondria] => L-carnitine [mitochondria] + pentadecanoyl-CoA [mitochondria]
   Genes: CPT2

351. (reversible) (No2)
   0.0057438 prot_P23786 [extracellular] + pmet_HMR_2625_REV [mitochondria] => CoA [mitochondria] + pentadecanoylcarnitine [mitochondria]
   Genes: CPT2

352. (No2)
   0.0057438 prot_P23786 [extracellular] + pmet_HMR_2610 [mitochondria] => L-carnitine [mitochondria] + myristoyl-CoA [mitochondria]
   Genes: CPT2

353. (reversible) (No2)
   0.0057438 prot_P23786 [extracellular] + pmet_HMR_2610_REV [mitochondria] => CoA [mitochondria] + tetradecanoylcarnitine [mitochondria]
   Genes: CPT2

354. (No2)
   0.0057438 prot_P23786 [extracellular] + pmet_HMR_2607 [mitochondria] => L-carnitine [mitochondria] + tridecanoyl-CoA [mitochondria]
   Genes: CPT2

355. (reversible) (No2)
   0.0057438 prot_P23786 [extracellular] + pmet_HMR_2607_REV [mitochondria] => CoA [mitochondria] + tridecanoylcarnitine [mitochondria]
   Genes: CPT2

356. (No2)
   0.0057438 prot_P23786 [extracellular] + pmet_HMR_2601 [mitochondria] => L-carnitine [mitochondria] + malonyl-CoA [mitochondria]
   Genes: CPT2

357. (reversible) (No2)
   0.0057438 prot_P23786 [extracellular] + pmet_HMR_2601_REV [mitochondria] => CoA [mitochondria] + malonyl-carnitin [mitochondria]
   Genes: CPT2

358. (No2)
   0.0057438 prot_P23786 [extracellular] + pmet_HMR_2598 [mitochondria] => L-carnitine [mitochondria] + propanoyl-CoA [mitochondria]
   Genes: CPT2

359. (reversible) (No2)
   0.0057438 prot_P23786 [extracellular] + pmet_HMR_2598_REV [mitochondria] => CoA [mitochondria] + O-propanoylcarnitine [mitochondria]
   Genes: CPT2

360. (No2)
   0.0057438 prot_P23786 [extracellular] + pmet_HMR_2593 [mitochondria] => acetyl-CoA [mitochondria] + L-carnitine [mitochondria]
   Genes: CPT2

361. (reversible) (No2)
   0.0057438 prot_P23786 [extracellular] + pmet_HMR_2593_REV [mitochondria] => CoA [mitochondria] + O-acetylcarnitine [mitochondria]
   Genes: CPT2

362. (No1)
   CoA [mitochondria] + L-octanoylcarnitine [mitochondria] + 0.00075689 prot_Q9UKG9 [extracellular] => L-carnitine [mitochondria] + octanoyl-CoA [mitochondria]
   Genes: CROT

363. (No2)
   pmet_HMR_0161 [mitochondria] + 0.0057438 prot_P23786 [extracellular] => butyryl-CoA [mitochondria] + L-carnitine [mitochondria]
   Genes: CPT2

364. (reversible) (No2)
   0.0057438 prot_P23786 [extracellular] + pmet_HMR_0161_REV [mitochondria] => CoA [mitochondria] + O-butanoylcarnitine [mitochondria]
   Genes: CPT2

365. (reversible) (No2)
   0.0057438 prot_P23786 [extracellular] + pmet_HMR_2776_REV [mitochondria] => 10,13,16-docosatrienoyl-CoA [mitochondria] + L-carnitine [mitochondria]
   Genes: CPT2

366. (No2)
   0.0057438 prot_P23786 [extracellular] + pmet_HMR_2776 [mitochondria] => 10,13,16-docosatrienoylcarnitine [mitochondria] + CoA [mitochondria]
   Genes: CPT2

367. (reversible) (No2)
   0.0057438 prot_P23786 [extracellular] + pmet_HMR_2773_REV [mitochondria] => (13Z,16Z)-docosadienoyl-CoA [mitochondria] + L-carnitine [mitochondria]
   Genes: CPT2

368. (No2)
   0.0057438 prot_P23786 [extracellular] + pmet_HMR_2773 [mitochondria] => (13Z,16Z)-docosadienoylcarnitine [mitochondria] + CoA [mitochondria] + H+ [mitochondria]
   Genes: CPT2

369. (reversible) (No2)
   0.0057438 prot_P23786 [extracellular] + pmet_HMR_2770_REV [mitochondria] => (11Z,14Z)-eicosadienoyl-CoA [mitochondria] + L-carnitine [mitochondria]
   Genes: CPT2

370. (No2)
   0.0057438 prot_P23786 [extracellular] + pmet_HMR_2770 [mitochondria] => CoA [mitochondria] + eicosadienoylcarnitine [mitochondria]
   Genes: CPT2

371. (reversible) (No2)
   0.0057438 prot_P23786 [extracellular] + pmet_HMR_2766_REV [mitochondria] => (4Z,7Z,10Z,13Z,16Z)-docosapentaenoyl-CoA [mitochondria] + L-carnitine [mitochondria]
   Genes: CPT2

372. (No2)
   0.0057438 prot_P23786 [extracellular] + pmet_HMR_2766 [mitochondria] => (4Z,7Z,10Z,13Z,16Z)-docosapentaenoylcarnitine [mitochondria] + CoA [mitochondria]
   Genes: CPT2

373. (reversible) (No2)
   0.0057438 prot_P23786 [extracellular] + pmet_HMR_2761_REV [mitochondria] => (7Z,10Z,13Z,16Z)-docosatetraenoyl-CoA [mitochondria] + L-carnitine [mitochondria]
   Genes: CPT2

374. (No2)
   0.0057438 prot_P23786 [extracellular] + pmet_HMR_2761 [mitochondria] => CoA [mitochondria] + ocosatetraenoylcarnitine [mitochondria]
   Genes: CPT2

375. (reversible) (No2)
   0.0057438 prot_P23786 [extracellular] + pmet_HMR_2741_REV [mitochondria] => 10,13,16,19-docosatetraenoyl-CoA [mitochondria] + L-carnitine [mitochondria]
   Genes: CPT2

376. (No2)
   0.0057438 prot_P23786 [extracellular] + pmet_HMR_2741 [mitochondria] => 10,13,16,19-docosatetraenoylcarnitine [mitochondria] + CoA [mitochondria]
   Genes: CPT2

377. (reversible) (No2)
   0.0057438 prot_P23786 [extracellular] + pmet_HMR_2738_REV [mitochondria] => 13,16,19-docosatrienoyl-CoA [mitochondria] + L-carnitine [mitochondria]
   Genes: CPT2

378. (No2)
   0.0057438 prot_P23786 [extracellular] + pmet_HMR_2738 [mitochondria] => 13,16,19-docosatrienoylcarnitine [mitochondria] + CoA [mitochondria]
   Genes: CPT2

379. (reversible) (No2)
   0.0057438 prot_P23786 [extracellular] + pmet_HMR_2735_REV [mitochondria] => (11Z,14Z,17Z)-eicosatrienoyl-CoA [mitochondria] + L-carnitine [mitochondria]
   Genes: CPT2

380. (No2)
   0.0057438 prot_P23786 [extracellular] + pmet_HMR_2735 [mitochondria] => (11Z,14Z,17Z)-eicosatrienoylcarnitine [mitochondria] + CoA [mitochondria]
   Genes: CPT2

381. (reversible) (No2)
   0.0057438 prot_P23786 [extracellular] + pmet_HMR_2732_REV [mitochondria] => (4Z,7Z,10Z,13Z,16Z,19Z)-docosahexaenoyl-CoA [mitochondria] + L-carnitine [mitochondria]
   Genes: CPT2

382. (No2)
   0.0057438 prot_P23786 [extracellular] + pmet_HMR_2732 [mitochondria] => CoA [mitochondria] + docosahexaenoylcarnitine [mitochondria]
   Genes: CPT2

383. (reversible) (No2)
   0.0057438 prot_P23786 [extracellular] + pmet_HMR_2729_REV [mitochondria] => (7Z,10Z,13Z,16Z,19Z)-docosapentaenoyl-CoA [mitochondria] + L-carnitine [mitochondria]
   Genes: CPT2

384. (No2)
   0.0057438 prot_P23786 [extracellular] + pmet_HMR_2729 [mitochondria] => (7Z,10Z,13Z,16Z,19Z)-docosapentaenoylcarnitine [mitochondria] + CoA [mitochondria]
   Genes: CPT2

385. (reversible) (No2)
   0.0057438 prot_P23786 [extracellular] + pmet_HMR_2724_REV [mitochondria] => (5Z,8Z,11Z,14Z,17Z)-eicosapentaenoyl-CoA [mitochondria] + L-carnitine [mitochondria]
   Genes: CPT2

386. (No2)
   0.0057438 prot_P23786 [extracellular] + pmet_HMR_2724 [mitochondria] => (5Z,8Z,11Z,14Z,17Z)-eicosapentaenoylcarnitine [mitochondria] + CoA [mitochondria]
   Genes: CPT2

387. (reversible) (No2)
   0.0057438 prot_P23786 [extracellular] + pmet_HMR_2719_REV [mitochondria] => (8Z,11Z,14Z,17Z)-eicosatetraenoyl-CoA [mitochondria] + L-carnitine [mitochondria]
   Genes: CPT2

388. (No2)
   0.0057438 prot_P23786 [extracellular] + pmet_HMR_2719 [mitochondria] => (8Z,11Z,14Z,17Z)-eicosatetraenoylcarnitine [mitochondria] + CoA [mitochondria]
   Genes: CPT2

389. (reversible) (No2)
   0.0057438 prot_P23786 [extracellular] + pmet_HMR_2716_REV [mitochondria] => (6Z,9Z,12Z,15Z)-octadecatetraenoyl-CoA [mitochondria] + L-carnitine [mitochondria]
   Genes: CPT2

390. (No2)
   0.0057438 prot_P23786 [extracellular] + pmet_HMR_2716 [mitochondria] => (6Z,9Z,12Z,15Z)-octadecatetraenoylcarnitine [mitochondria] + CoA [mitochondria]
   Genes: CPT2

391. (reversible) (No2)
   0.0057438 prot_P23786 [extracellular] + pmet_HMR_2710_REV [mitochondria] => (11Z)-docosenoyl-CoA [mitochondria] + L-carnitine [mitochondria]
   Genes: CPT2

392. (No2)
   0.0057438 prot_P23786 [extracellular] + pmet_HMR_2710 [mitochondria] => CoA [mitochondria] + docosenoylcarnitine(11) [mitochondria]
   Genes: CPT2

393. (reversible) (No2)
   0.0057438 prot_P23786 [extracellular] + pmet_HMR_2707_REV [mitochondria] => (13Z)-docosenoyl-CoA [mitochondria] + L-carnitine [mitochondria]
   Genes: CPT2

394. (No2)
   0.0057438 prot_P23786 [extracellular] + pmet_HMR_2707 [mitochondria] => CoA [mitochondria] + docosenoylcarnitine [mitochondria]
   Genes: CPT2

395. (reversible) (No2)
   0.0057438 prot_P23786 [extracellular] + pmet_HMR_2697_REV [mitochondria] => (5Z,8Z,11Z)-eicosatrienoyl-CoA [mitochondria] + L-carnitine [mitochondria]
   Genes: CPT2

396. (No2)
   0.0057438 prot_P23786 [extracellular] + pmet_HMR_2697 [mitochondria] => (5Z,8Z,11Z)-eicosatrienoylcarnitine [mitochondria] + CoA [mitochondria]
   Genes: CPT2

397. (reversible) (No2)
   0.0057438 prot_P23786 [extracellular] + pmet_HMR_2692_REV [mitochondria] => (8Z,11Z)-eicosadienoyl-CoA [mitochondria] + L-carnitine [mitochondria]
   Genes: CPT2

398. (No2)
   0.0057438 prot_P23786 [extracellular] + pmet_HMR_2692 [mitochondria] => (8Z,11Z)-eicosadienoylcarnitine [mitochondria] + CoA [mitochondria]
   Genes: CPT2

399. (reversible) (No2)
   0.0057438 prot_P23786 [extracellular] + pmet_HMR_2689_REV [mitochondria] => 9-eicosenoyl-CoA [mitochondria] + L-carnitine [mitochondria]
   Genes: CPT2

400. (No2)
   0.0057438 prot_P23786 [extracellular] + pmet_HMR_2689 [mitochondria] => CoA [mitochondria] + eicosenoylcarnitine(11) [mitochondria]
   Genes: CPT2

401. (reversible) (No2)
   0.0057438 prot_P23786 [extracellular] + pmet_HMR_2686_REV [mitochondria] => (11Z)-eicosenoyl-CoA [mitochondria] + L-carnitine [mitochondria]
   Genes: CPT2

402. (No2)
   0.0057438 prot_P23786 [extracellular] + pmet_HMR_2686 [mitochondria] => CoA [mitochondria] + eicosenoylcarnitine(9) [mitochondria]
   Genes: CPT2

403. (reversible) (No2)
   0.0057438 prot_P23786 [extracellular] + pmet_HMR_2683_REV [mitochondria] => (13Z)-eicosenoyl-CoA [mitochondria] + L-carnitine [mitochondria]
   Genes: CPT2

404. (No2)
   0.0057438 prot_P23786 [extracellular] + pmet_HMR_2683 [mitochondria] => CoA [mitochondria] + eicosenoylcarnitine(7) [mitochondria]
   Genes: CPT2

405. (reversible) (No2)
   0.0057438 prot_P23786 [extracellular] + pmet_HMR_2674_REV [mitochondria] => (6Z,9Z)-octadecadienoyl-CoA [mitochondria] + L-carnitine [mitochondria]
   Genes: CPT2

406. (No2)
   0.0057438 prot_P23786 [extracellular] + pmet_HMR_2674 [mitochondria] => (6Z,9Z)-octadecadienoylcarnitine [mitochondria] + CoA [mitochondria]
   Genes: CPT2

407. (reversible) (No2)
   0.0057438 prot_P23786 [extracellular] + pmet_HMR_2671_REV [mitochondria] => (7Z)-octadecenoyl-CoA [mitochondria] + L-carnitine [mitochondria]
   Genes: CPT2

408. (No2)
   0.0057438 prot_P23786 [extracellular] + pmet_HMR_2671 [mitochondria] => CoA [mitochondria] + octadecenoylcarnitine(11) [mitochondria]
   Genes: CPT2

409. (reversible) (No2)
   0.0057438 prot_P23786 [extracellular] + pmet_HMR_2668_REV [mitochondria] => (9E)-octadecenoyl-CoA [mitochondria] + L-carnitine [mitochondria]
   Genes: CPT2

410. (No2)
   0.0057438 prot_P23786 [extracellular] + pmet_HMR_2668 [mitochondria] => (9E)-octadecenoylcarnitine [mitochondria] + CoA [mitochondria]
   Genes: CPT2

411. (reversible) (No2)
   0.0057438 prot_P23786 [extracellular] + pmet_HMR_2659_REV [mitochondria] => (13Z)-octadecenoyl-CoA [mitochondria] + L-carnitine [mitochondria]
   Genes: CPT2

412. (No2)
   0.0057438 prot_P23786 [extracellular] + pmet_HMR_2659 [mitochondria] => CoA [mitochondria] + octadecenoylcarnitine(5) [mitochondria]
   Genes: CPT2

413. (reversible) (No2)
   0.0057438 prot_P23786 [extracellular] + pmet_HMR_2653_REV [mitochondria] => 9-heptadecenoyl-CoA [mitochondria] + L-carnitine [mitochondria]
   Genes: CPT2

414. (No2)
   0.0057438 prot_P23786 [extracellular] + pmet_HMR_2653 [mitochondria] => CoA [mitochondria] + heptadecenoylcarnitine(8) [mitochondria]
   Genes: CPT2

415. (reversible) (No2)
   0.0057438 prot_P23786 [extracellular] + pmet_HMR_2622_REV [mitochondria] => 5-tetradecenoyl-CoA [mitochondria] + L-carnitine [mitochondria]
   Genes: CPT2

416. (No2)
   0.0057438 prot_P23786 [extracellular] + pmet_HMR_2622 [mitochondria] => CoA [mitochondria] + tetradecenoylcarnitine(9) [mitochondria]
   Genes: CPT2

417. (reversible) (No2)
   0.0057438 prot_P23786 [extracellular] + pmet_HMR_2618_REV [mitochondria] => (7Z)-tetradecenoyl-CoA [mitochondria] + L-carnitine [mitochondria]
   Genes: CPT2

418. (No2)
   0.0057438 prot_P23786 [extracellular] + pmet_HMR_2618 [mitochondria] => CoA [mitochondria] + tetradecenoylcarnitine(7) [mitochondria]
   Genes: CPT2

419. (reversible) (No2)
   0.0057438 prot_P23786 [extracellular] + pmet_HMR_2613_REV [mitochondria] => (9E)-tetradecenoyl-CoA [mitochondria] + L-carnitine [mitochondria]
   Genes: CPT2

420. (No2)
   0.0057438 prot_P23786 [extracellular] + pmet_HMR_2613 [mitochondria] => CoA [mitochondria] + tetradecenoylcarnitine(5) [mitochondria]
   Genes: CPT2

421. (arm)
   CoA + linoleic-carnitine => pmet_HMR_2745  (mitochondria)
   Genes: CRAT or CPT2

422. (No1)
   7.215e-06 prot_P43155 [extracellular] + pmet_HMR_2745 [mitochondria] => L-carnitine [mitochondria] + linoleoyl-CoA [mitochondria]
   Genes: CRAT

423. (No2)
   0.0057438 prot_P23786 [extracellular] + pmet_HMR_2745 [mitochondria] => L-carnitine [mitochondria] + linoleoyl-CoA [mitochondria]
   Genes: CPT2

424. (reversible) (No2)
   0.0057438 prot_P23786 [extracellular] + pmet_HMR_2650_REV [mitochondria] => (10Z)-heptadecenoyl-CoA [mitochondria] + L-carnitine [mitochondria]
   Genes: CPT2

425. (No2)
   0.0057438 prot_P23786 [extracellular] + pmet_HMR_2646 [mitochondria] => heptadecanoyl-CoA [mitochondria] + L-carnitine [mitochondria]
   Genes: CPT2

426. (reversible) (No2)
   0.0057438 prot_P23786 [extracellular] + pmet_HMR_2635_REV [mitochondria] => 7-hexadecenoyl-CoA [mitochondria] + L-carnitine [mitochondria]
   Genes: CPT2

427. (No2)
   0.0057438 prot_P23786 [extracellular] + pmet_HMR_2604 [mitochondria] => lauroyl-CoA [mitochondria] + L-carnitine [mitochondria]
   Genes: CPT2